Caprolactam degradation - Bradyrhizobium sp. CCGE-LA001
KEGG pathway brc00930
Organism: Bradyrhizobium sp. CCGE-LA001 (Prokaryotes > Bacteria > Alphaproteobacteria > Bradyrhizobium)
Derived from the reference map by orthology, which does not show that the pathway is active here.
Only part of this genome's gene assignments is listed here.
Class: Metabolism > Xenobiotics biodegradation and metabolism

Reactions
epsilon-Caprolactone => 6-Hydroxyhexanoic acid. epsilon-Caprolactone + H2O <=> 6-Hydroxyhexanoic acid (R03751, EC 3.1.1.17). Catalysed by gluconolactonase: BCCGELA001_09525, BCCGELA001_10690, BCCGELA001_12620, BCCGELA001_12660, BCCGELA001_13255, BCCGELA001_15025.
5-Carboxy-2-pentenoyl-CoA => (3S)-3-Hydroxyadipyl-CoA. 5-Carboxy-2-pentenoyl-CoA + H2O <=> (3S)-3-Hydroxyadipyl-CoA (R06942, EC 4.2.1.17). Catalysed by enoyl-CoA hydratase: BCCGELA001_13595; 3-hydroxyacyl-CoA dehydrogenase / enoyl-CoA hydratase / 3-hydroxybutyryl-CoA epimerase: BCCGELA001_27750, BCCGELA001_29580, BCCGELA001_33810.
(3S)-3-Hydroxyadipyl-CoA => 3-Oxoadipyl-CoA. (3S)-3-Hydroxyadipyl-CoA + NAD+ <=> 3-Oxoadipyl-CoA + NADH + H+ (R06941, EC 1.1.1.35). Catalysed by 3-hydroxyacyl-CoA dehydrogenase / enoyl-CoA hydratase / 3-hydroxybutyryl-CoA epimerase: BCCGELA001_27750, BCCGELA001_29580, BCCGELA001_33810.
Cyclohexyl isocyanide => N-Cyclohexylformamide. N-Cyclohexylformamide <=> Cyclohexyl isocyanide + H2O (R05771, EC 4.2.1.103). Catalysed by cyclohexyl-isocyanide hydratase: BCCGELA001_07170, BCCGELA001_17850.
